# Aminobenzoate degradation - Lactococcus lactis subsp. lactis CV56
KEGG pathway llt00627
Organism: Lactococcus lactis subsp. lactis CV56 (Prokaryotes > Bacteria > Bacilli > Lactococcus)
The steps and any description are KEGG's general ones. This genome's genes are matched to them by orthology.
Class: Metabolism > Xenobiotics biodegradation and metabolism

Reactions:
  Benzoyl phosphate => Benzoate. Benzoyl phosphate + H2O <=> Benzoate + Orthophosphate (R01421, EC 3.6.1.7). Catalysed by acylphosphatase: yfjC (CVCAS_0516).
  Benzamide => Benzoate. Benzamide + H2O <=> Benzoate + Ammonia (R05590, EC 3.5.1.4). Catalysed by amidase: ybgE (CVCAS_0144).
